Galactose metabolism in Staphylococcus aureus (strain bovine RF122 / ET3-1)
Subsystem of Path2Models BMID000000140216, a genome-scale metabolic model of Staphylococcus aureus (strain bovine RF122 / ET3-1). It holds 18 reactions and 28 genes.
The model assigns no subsystems; reactions are grouped by the KEGG pathway of their KEGG reaction, so a group may be only a fragment of its pathway. Arrows are two-way because the pipeline did not curate directions.

1. alpha-D-Glucose 1-phosphate 1,6-phosphomutase (MNXR34277_i), EC 5.4.2.10, 5.4.2.2, 5.4.2.5, 5.4.2.6, 5.4.2.8
   alpha-D-glucose 6-phosphate(2-) <=> alpha-D-glucose 1-phosphate(2-)  (intracellular)
   Genes: SAB2371 or MetaCyc_GJVS_2106_MONOMER or MetaCyc_GJVS_2444_MONOMER

2. UTP:alpha-D-glucose-1-phosphate uridylyltransferase (MNXR37123_i), EC 2.7.7.9
   H(+) + diphosphate(3-) + UDP-D-glucose(2-) <=> H(+) + UTP (3-) + alpha-D-glucose 1-phosphate(2-)  (intracellular)
   Genes: SAB2374c or MetaCyc_GJVS_2447_MONOMER

3. UTP:D-Tagatose 6-phosphate 1-phosphotransferase (MNXR59464_i), EC 2.7.1.11
   2 H(+) + D-tagatose 1,6-bisphosphate + UDP <=> UTP (3-) + D-tagatofuranose 6-phosphate(2-)  (intracellular)
   Genes: SAB1557c or SAB2074c

4. ATP:D-tagatose-6-phosphate 1-phosphotransferase (MNXR4173_i), EC 2.7.1.11, 2.7.1.144, 2.7.1.145, 2.7.1.56
   H(+) + D-tagatose 1,6-bisphosphate + ADP <=> ATP + D-tagatofuranose 6-phosphate(2-)  (intracellular)
   Genes: SAB2074c or SAB1557c or MetaCyc_GJVS_2148_MONOMER

5. CTP:D-Tagatose 6-phosphate 1-phosphotransferase (MNXR59463_i), EC 2.7.1.11
   2 H(+) + D-tagatose 1,6-bisphosphate + CDP <=> CTP(3-) + D-tagatofuranose 6-phosphate(2-)  (intracellular)
   Genes: SAB1557c or SAB2074c

6. ITP:D-Tagatose 6-phosphate 1-phosphotransferase (MNXR59465_i), EC 2.7.1.11
   2 H(+) + D-tagatose 1,6-bisphosphate + IDP <=> ITP(3-) + D-tagatofuranose 6-phosphate(2-)  (intracellular)
   Genes: SAB1557c or SAB2074c

7. D-Galactose 6-phosphate ketol-isomerase (MNXR55526_i), EC 5.3.1.26
   D-tagatofuranose 6-phosphate(2-) <=> D-galactose 6-phosphate  (intracellular)
   Genes: SAB2075c or SAB2076c or MetaCyc_GJVS_2149_MONOMER or MetaCyc_GJVS_2150_MONOMER

8. Lactose 6-phosphate 6-phosphogalactohydrolase (MNXR59466_i), EC 3.2.1.85
   H2O + lactose 6-phosphate <=> beta-D-glucose + D-galactose 6-phosphate  (intracellular)
   Genes: SAB2070c or MetaCyc_GJVS_2144_MONOMER

9. ATP:alpha-D-glucose 6-phosphotransferase (MNXR14890_i), EC 2.7.1.1, 2.7.1.2
   H(+) + alpha-D-glucose 6-phosphate(2-) + ADP <=> ATP + alpha-D-glucose  (intracellular)
   Genes: SAB1419c

10. alpha-D-Glucose 6-phosphate phosphohydrolase (MNXR14892_i), EC 3.1.3.9
   H2O + alpha-D-glucose 6-phosphate(2-) <=> phosphate + alpha-D-glucose  (intracellular)
   Genes: SAB1419c

11. Protein-N(pai)-phosphohistidine:sugar N(pai)-phosphotransferase (MNXR16200_i), EC 2.7.1.69
   2 H(+) + galactitol 1-phosphate + Protein histidine <=> galactitol + Protein N(pi)-phospho-L-histidine  (intracellular)
   Genes: SAB0184 or SAB0185 or SAB0186

12. Protein-N(pai)-phosphohistidine:sugar N(pai)-phosphotransferase (MNXR15663_i), EC 2.7.1.69
   2 H(+) + lactose 6-phosphate + Protein histidine <=> lactose + Protein N(pi)-phospho-L-histidine  (intracellular)
   Genes: SAB2071c or SAB2072c

13. D-tagatose 1,6-bisphosphate D-glyceraldehyde-3-phosphate-lyase (glycerone-phosphate-forming) (MNXR5031_i), EC 4.1.2.40
   D-tagatose 1,6-bisphosphate <=> D-glyceraldehyde 3-phosphate + glycerone phosphate  (intracellular)
   Genes: SAB2073c or MetaCyc_GJVS_2147_MONOMER

14. Stachyose fructohydrolase (MNXR59507_i), EC 3.2.1.26
   stachyose + H2O <=> beta-D-fructofuranose + manninotriose  (intracellular)
   Genes: SAB1925c

15. sucrose glucohydrolase (MNXR55928_i), EC 3.2.1.10, 3.2.1.20, 3.2.1.26, 3.2.1.48
   sucrose + H2O <=> beta-D-fructofuranose + D-glucopyranose  (intracellular)
   Genes: SAB1368c

16. Raffinose fructohydrolase (MNXR55876_i), EC 3.2.1.26
   H2O + raffinose <=> melibiose + beta-D-fructofuranose  (intracellular)
   Genes: SAB1925c

17. UDP-glucose 4-epimerase (MNXR55998_i), EC 5.1.3.2
   UDP-D-glucose(2-) <=> UDP-alpha-D-galactose  (intracellular)
   Genes: SAB0067 or SAB0103 or MetaCyc_GJVS_69_MONOMER

18. N-acetyl-D-galactosamine 6-phosphate amidohydrolase (MNXR59797_i), EC 3.5.1.25
   H2O + N-acetyl-D-galactosamine 6-phosphate <=> acetate + D-galactosamine 6-phosphate  (intracellular)
   Genes: MetaCyc_GJVS_669_MONOMER